Pathway: Tryptophan metabolism - Francisella tularensis subsp. holarctica 425
KEGG pathway ftz00380
Organism: Francisella tularensis subsp. holarctica 425 (Prokaryotes > Bacteria > other Gammaproteobacteria > Francisella)
Projected from a reference pathway through KEGG orthologs, so not all of it need apply to this organism.
Class: Metabolism > Amino acid metabolism

Reactions:
* 3-Hydroxyanthranilate => Cinnavalininate. 2 3-Hydroxyanthranilate + 4 Oxygen <=> Cinnavalininate + 2 Superoxide + 2 Hydrogen peroxide + 2 H+ (R02670, EC 1.11.1.21). Catalysed by catalase-peroxidase: katG (CH68_1630).
* Indolepyruvate => Indole-3-acetaldehyde. Indolepyruvate <=> Indole-3-acetaldehyde + CO2 (R01974, EC 4.1.1.74). Catalysed by indolepyruvate decarboxylase: CH68_2141.
* 2-Oxoadipate => Glutaryl-CoA. 2-Oxoadipate + CoA + NAD+ <=> Glutaryl-CoA + CO2 + NADH + H+ (R01933, EC 1.2.1.-). Catalysed by dihydrolipoyl dehydrogenase: lpdA (CH68_331); 2-oxoglutarate dehydrogenase E2 component (dihydrolipoamide succinyltransferase): sucB (CH68_1936).
